Generated from BioCyc Pathway/Genome Database (eriwitt/SBMLComp): ubiquinol-10 biosynthesis (prokaryotic)
Organism: an organism or community that the file does not name
3 reactions and 3 genes.
The model file names no subsystems; reactions are grouped by the subsystem or pathway that their identifiers have in BiGG, VMH, KEGG or MetaCyc, so a group may be only a fragment of its pathway.

1. 3-demethylubiquinone-10 3-O-methyltransferase, EC 2.1.1.64
   S-adenosyl-L-methionine + 3-demethylubiquinol-10 → H+ + ubiquinol-10 + S-adenosyl-L-homocysteine  (CCO-CYTOSOL)
   Genes: Sfum_3425

2. 4-hydroxybenzoate decaprenyltransferase, EC 2.5.1.39
   all-trans-decaprenyl diphosphate + 4-hydroxybenzoate → 3-decaprenyl-4-hydroxybenzoate + diphosphate  (CCO-CYTOSOL)
   Genes: Sfum_0288

3. RXN-9231, EC 4.1.1.98
   H+ + 3-decaprenyl-4-hydroxybenzoate ⇌ 2-decaprenylphenol + CO2  (CCO-CYTOSOL)
   Genes: Sfum_0287